One subsystem of HOP92 (SysBioChalmers/EnzymeConstrained_humanModels), a genome-scale metabolic model of Homo sapiens: 109 reactions and 134 genes.

1. HMR_3965, EC 3.6.1.23
   dUDP + H2O → dUMP + H+ + Pi  (cytosol)
   Genes: DUT

2. HMR_3968, EC 2.7.4.9
   ADP + dUDP ⇌ ATP + dUMP  (cytosol)
   Genes: DTYMK

3. Nucleoside-Triphosphate Diphosphatase, EC 3.6.1.19
   ATP + H2O → AMP + H+ + PPi  (mitochondria)
   Genes: ITPA

4. HMR_3967, EC 2.7.4.14
   CDP + GDP ⇌ CMP + GTP  (cytosol)
   Genes: CMPK1

5. HMR_3999, EC 3.6.1.5
   ADP + H2O → AMP + H+ + Pi  (extracellular)
   Genes: ENTPD3
   Evidence: PMID 11278936

6. HMR_4024, EC 2.7.4.14, 2.7.4.25
   ADP + CDP ⇌ ATP + CMP  (cytosol)
   Genes: CMPK1
   Evidence: PMID 10462544, 11912132, 132087, 7581800, 8867780

7. HMR_4054, EC 2.7.1.21
   ATP + thymidine → ADP + dTMP + H+  (cytosol)
   Genes: TK1
   Evidence: PMID 1063125, 14519855, 3457791

8. HMR_4061, EC 3.6.1.39, 3.6.1.5
   H2O + UTP → H+ + Pi + UDP  (extracellular)
   Genes: ENTPD3
   Evidence: PMID 15652174, 16752921, 17095758

9. HMR_4083
   adenosine + ATP → ADP + AMP + H+  (mitochondria)
   Genes: ADK or DCK

10. HMR_4136, EC 3.6.5.1, 3.6.5.2, 3.6.5.3, 3.6.5.4, 3.6.5.5, 3.6.5.6
   GTP + H2O → GDP + H+ + Pi  (extracellular)
   Genes: DNM2 or DNM1L or EEF1A2 or DNM1 or EFL1 or EEF1A1 or GFM2 or EEF2 or ENTPD3 or GFM1 or CANT1 or TUFM or ENTPD5 or ENTPD4 or ENTPD6 or DNM3
   Evidence: PMID 15652174, 16752921, 17095758

11. HMR_4180, EC 2.7.1.48
   ATP + cytidine → ADP + CMP + H+  (cytosol)
   Genes: UCK1 or UCK2 or UCKL1
   Evidence: PMID 132087, 64250

12. HMR_4185, EC 2.7.7.4
   ATP + H+ + sulfate → adenylyl sulfate + PPi  (cytosol)
   Genes: PAPSS1 or PAPSS2
   Evidence: PMID 10679223

13. HMR_4186, EC 2.7.1.25
   adenylyl sulfate + ATP → ADP + H+ + PAPS  (cytosol)
   Genes: PAPSS1 or PAPSS2
   Evidence: PMID 10679223, 11931637

14. HMR_4342, EC 3.6.1.5, 3.6.1.6
   H2O + IDP → H+ + IMP + Pi  (extracellular)
   Genes: ENTPD3 or CANT1 or ENTPD5 or ENTPD4 or ENTPD6
   Evidence: PMID 15652174, 16752921, 17095758

15. HMR_4483, EC 2.7.1.21
   ATP + thymidine → ADP + dTMP + H+  (mitochondria)
   Genes: TK2
   Evidence: PMID 1063125, 14519855, 3457791

16. HMR_4516, EC 3.6.1.12
   dCDP + H2O → dCMP + H+ + Pi  (cytosol)
   Genes: DCTPP1
   Evidence: PMID 6121703

17. HMR_4507, EC 3.5.4.12
   dCMP + H2O → dUMP + NH3  (cytosol)
   Genes: DCTD
   Evidence: PMID 8448179

18. HMR_8450, EC 2.7.4.14
   dCDP + dGDP ⇌ dCMP + dGTP  (cytosol)
   Genes: CMPK1

19. HMR_8452, EC 2.7.4.14
   2 dCDP ⇌ dCMP + dCTP  (cytosol)
   Genes: CMPK1

20. HMR_8454, EC 2.7.4.14
   dADP + dCDP ⇌ dATP + dCMP  (cytosol)
   Genes: CMPK1

21. HMR_7160, EC 2.7.7.7
   0.3 dATP + 0.2 dCTP + 0.2 dGTP + 0.3 dTTP → DNA + PPi  (cytosol)
   Genes: (POLE4 and POLE3) or (POLD1 and POLD3 and POLD2 and POLD4) or (POLA2 and POLA1) or (POLA2 and POLD1 and POLD3 and POLE2 and POLA1 and POLD2 and POLE4 and POLE3 and POLD4 and POLE) or REV3L or POLQ or POLB or POLI or RFC5 or TENT4A or POLK or POLM or MYBBP1A or POLG or POLL or POLH or POLG2

22. HMR_7163, EC 3.1.11.2
   DNA + H2O → 0.3 dAMP + 0.2 dCMP + 0.2 dGMP + 0.3 dTMP + H+  (cytosol)
   Genes: (RAD1 and RAD9A) or ENSG00000164053 or TREX1

23. HMR_8456, EC 2.7.4.14
   dCDP + UDP ⇌ dCMP + UTP  (cytosol)
   Genes: CMPK1

24. HMR_8463, EC 2.7.4.14
   CDP + dCDP ⇌ CTP + dCMP  (cytosol)
   Genes: CMPK1

25. HMR_7161, EC 2.7.7.6, 2.7.7.19, 2.7.7.52
   0.18 ATP + 0.3 CTP + 0.34 GTP + 0.18 UTP → PPi + RNA  (cytosol)
   Genes: (POLR3G or POLR3GL) and (PAPOLA or PAPOLG or TENT2) and (TUT7 or TUT4 or TUT1) and POLR2J and POLR3B and POLR2B and POLR3E and POLR1H and POLR1A and POLR2E and POLRMT and POLR2F and POLR3H and POLR2C and POLR2I and MTPAP and POLR1B and POLR3F and POLR1E and POLR2D and POLR2K and POLR3A and POLR3K and POLR2H and POLR2G and POLR3D and POLR1C and POLR2L and ENSG00000181222 and POLR3C and ENSG00000186184

26. HMR_7164, EC 3.1.11.2
   H2O + RNA → 0.18 AMP + 0.3 CMP + 0.34 GMP + H+ + 0.18 UMP  (cytosol)
   Genes: (RAD1 and RAD9A) or ENSG00000164053 or TREX1

27. HMR_7863, EC 2.7.4.14
   CDP + UDP ⇌ CTP + UMP  (cytosol)
   Genes: CMPK1

28. HMR_8465, EC 2.7.4.14
   2 CDP ⇌ CMP + CTP  (cytosol)
   Genes: CMPK1

29. HMR_7865, EC 2.7.4.14
   2 UDP ⇌ UMP + UTP  (cytosol)
   Genes: CMPK1

30. HMR_7867, EC 2.7.4.14
   GDP + UDP ⇌ GTP + UMP  (cytosol)
   Genes: CMPK1

31. HMR_7869, EC 2.7.4.14
   dADP + UDP ⇌ dATP + UMP  (cytosol)
   Genes: CMPK1

32. HMR_8469, EC 2.7.4.14
   CDP + dADP ⇌ CMP + dATP  (cytosol)
   Genes: CMPK1

33. HMR_7871, EC 2.7.4.14
   dCDP + UDP ⇌ dCTP + UMP  (cytosol)
   Genes: CMPK1

34. HMR_8471, EC 2.7.4.14
   CDP + dCDP ⇌ CMP + dCTP  (cytosol)
   Genes: CMPK1

35. HMR_7873, EC 2.7.4.14
   dGDP + UDP ⇌ dGTP + UMP  (cytosol)
   Genes: CMPK1

36. HMR_8448, EC 2.7.4.14
   CDP + dGDP ⇌ CMP + dGTP  (cytosol)
   Genes: CMPK1

37. HMR_8467, EC 2.7.4.14
   CDP + UDP ⇌ CMP + UTP  (cytosol)
   Genes: CMPK1

38. HMR_4601, EC 2.7.1.113
   ATP + deoxyguanosine → ADP + dGMP + H+  (mitochondria)
   Genes: DGUOK
   Evidence: PMID 15748706

39. HMR_4633, EC 2.7.1.76
   ATP + deoxyadenosine → ADP + dAMP + H+  (cytosol)
   Genes: ADA
   Evidence: PMID 11812127, 202960

40. HMR_4680, EC 2.4.2.3
   2-deoxy-D-ribose-1-phosphate + uracil ⇌ deoxyuridine + Pi  (cytosol)
   Genes: UPP1
   Evidence: PMID 14038100, 14156740, 6198074, 7838140

41. HMR_4641, EC 2.7.1.21
   ATP + deoxyuridine → ADP + dUMP + H+  (cytosol)
   Genes: TK1
   Evidence: PMID 1063125, 16630572, 3457791

42. HMR_4806, EC 2.1.2.2
   10-formyl-THF + GAR → H+ + N-formyl-GAR + THF  (cytosol)
   Genes: GART
   Evidence: PMID 11381136, 4084560, 9265631

43. HMR_7162, EC 2.7.7.8
   0.18 ADP + 0.3 CDP + 0.34 GDP + 0.18 UDP → Pi + RNA  (cytosol)
   Genes: (POLR3G or POLR3GL) and (PAPOLA or PAPOLG or TENT2) and (TUT7 or TUT4 or TUT1) and POLR2J and POLR3B and POLR2B and POLR3E and POLR1H and POLR1A and POLR2E and POLRMT and POLR2F and POLR3H and POLR2C and POLR2I and MTPAP and POLR1B and POLR3F and POLR1E and POLR2D and POLR2K and POLR3A and POLR3K and POLR2H and POLR2G and POLR3D and POLR1C and POLR2L and ENSG00000181222 and POLR3C and ENSG00000186184

44. HMR_7713, EC 3.1.3.5
   AMP + H2O → adenosine + Pi  (lysosome)
   Genes: NT5C2 or NT5C3A or NT5C or NT5E or NT5C3B or NT5M

45. HMR_7716, EC 3.1.3.5
   H2O + UMP → Pi + uridine  (lysosome)
   Genes: NT5C2 or NT5C3A or NT5C or NT5E or NT5C3B or NT5M

46. HMR_7721, EC 3.1.3.5
   CMP + H2O → cytidine + Pi  (lysosome)
   Genes: NT5C2 or NT5C3A or NT5C or NT5E or NT5C3B or NT5M

47. HMR_7725, EC 3.1.3.-
   dTMP + H2O → Pi + thymidine  (lysosome)
   Genes: NT5C2 or NT5C3A or NT5C or NT5E or NT5C3B or NT5M

48. HMR_7728, EC 3.1.3.5
   GMP + H2O → guanosine + Pi  (lysosome)
   Genes: NT5C2 or NT5C3A or NT5C or NT5E or NT5C3B or NT5M

49. HMR_7801, EC 2.7.4.10
   ADP + GDP ⇌ AMP + GTP  (mitochondria)
   Genes: AK3

50. HMR_7866, EC 2.7.4.14
   2 UDP ⇌ UMP + UTP  (nucleus)
   Genes: CMPK1

51. HMR_7864, EC 2.7.4.14
   CDP + UDP ⇌ CTP + UMP  (nucleus)
   Genes: CMPK1

52. HMR_7885, EC 2.7.4.6
   ADP + CTP ⇌ ATP + CDP  (nucleus)
   Genes: NME1-NME2 or NME1 or NME2

53. HMR_8449, EC 2.7.4.14
   CDP + dGDP ⇌ CMP + dGTP  (nucleus)
   Genes: CMPK1

54. HMR_7874, EC 2.7.4.14
   dGDP + UDP ⇌ dGTP + UMP  (nucleus)
   Genes: CMPK1

55. HMR_7888, EC 2.7.4.6
   ADP + dGTP ⇌ ATP + dGDP  (nucleus)
   Genes: NME1-NME2 or NME1 or NME2

56. HMR_8451, EC 2.7.4.14
   dCDP + dGDP ⇌ dCMP + dGTP  (nucleus)
   Genes: CMPK1

57. HMR_8453, EC 2.7.4.14
   2 dCDP ⇌ dCMP + dCTP  (nucleus)
   Genes: CMPK1

58. HMR_8455, EC 2.7.4.14
   dADP + dCDP ⇌ dATP + dCMP  (nucleus)
   Genes: CMPK1

59. HMR_7870, EC 2.7.4.14
   dADP + UDP ⇌ dATP + UMP  (nucleus)
   Genes: CMPK1

60. HMR_7892, EC 2.7.4.6
   ADP + dATP ⇌ ATP + dADP  (nucleus)
   Genes: NME1-NME2 or NME1 or NME2

61. HMR_8470, EC 2.7.4.14
   CDP + dADP ⇌ CMP + dATP  (nucleus)
   Genes: CMPK1

62. HMR_7868, EC 2.7.4.14
   GDP + UDP ⇌ GTP + UMP  (nucleus)
   Genes: CMPK1

63. HMR_7872, EC 2.7.4.14
   dCDP + UDP ⇌ dCTP + UMP  (nucleus)
   Genes: CMPK1

64. HMR_7891, EC 2.7.4.6
   ADP + dCTP ⇌ ATP + dCDP  (nucleus)
   Genes: NME1-NME2 or NME1 or NME2

65. HMR_8457, EC 2.7.4.14
   dCDP + UDP ⇌ dCMP + UTP  (nucleus)
   Genes: CMPK1

66. HMR_8459, EC 2.7.4.14
   ADP + dCDP ⇌ ATP + dCMP  (nucleus)
   Genes: CMPK1

67. HMR_8460, EC 2.7.4.14
   CDP + dCDP ⇌ CTP + dCMP  (nucleus)
   Genes: CMPK1

68. HMR_8466, EC 2.7.4.14
   2 CDP ⇌ CMP + CTP  (nucleus)
   Genes: CMPK1

69. HMR_8462, EC 2.7.4.14
   dCDP + GDP ⇌ dCMP + GTP  (nucleus)
   Genes: CMPK1

70. HMR_8478, EC 2.7.1.74
   ADP + dCMP + H+ ⇌ ATP + deoxycytidine  (nucleus)
   Genes: DCK

71. HMR_8479, EC 2.7.1.74
   dCMP + H+ + UDP ⇌ deoxycytidine + UTP  (nucleus)
   Genes: DCK

72. HMR_7884, EC 2.7.4.6
   ADP + UTP ⇌ ATP + UDP  (nucleus)
   Genes: NME1-NME2 or NME1 or NME2

73. HMR_8468, EC 2.7.4.14
   CDP + UDP ⇌ CMP + UTP  (nucleus)
   Genes: CMPK1

74. HMR_8472, EC 2.7.4.14
   CDP + dCDP ⇌ CMP + dCTP  (nucleus)
   Genes: CMPK1

75. HMR_7876, EC 2.7.4.14
   ADP + UDP ⇌ ATP + UMP  (nucleus)
   Genes: CMPK1

76. HMR_8458, EC 2.7.4.14
   ADP + CDP ⇌ ATP + CMP  (nucleus)
   Genes: CMPK1

77. HMR_8464, EC 2.7.4.14
   CDP + GDP ⇌ CMP + GTP  (nucleus)
   Genes: CMPK1

78. HMR_7875, EC 2.7.4.14
   ADP + UDP ⇌ ATP + UMP  (mitochondria)
   Genes: CMPK2

79. HMR_7717
   H2O + UMP → Pi + uridine  (mitochondria)
   Genes: NT5C2 or NT5C3A or NT5C or NT5E or NT5C3B or NT5M

80. HMR_7878, EC 2.7.4.6
   ADP + dITP ⇌ ATP + dIDP  (cytosol)
   Genes: NME1-NME2 or NME3 or NME4 or NME7 or NME6 or NME1 or NME2

81. HMR_7879, EC 3.6.1.19
   dITP + H2O → dIMP + H+ + PPi  (cytosol)
   Genes: ITPA

82. HMR_7880, EC 3.1.3.-
   dIMP + H2O → deoxyinosine + Pi  (cytosol)
   Genes: NT5C

83. HMR_7881, EC 2.7.4.6
   ADP + dITP ⇌ ATP + dIDP  (nucleus)
   Genes: NME1-NME2 or NME1 or NME2

84. HMR_7882, EC 2.7.4.6
   ADP + GTP ⇌ ATP + GDP  (nucleus)
   Genes: NME1-NME2 or NME1 or NME2

85. HMR_7883, EC 2.7.4.6
   ADP + UTP ⇌ ATP + UDP  (mitochondria)
   Genes: NME1-NME2 or NME3 or NME4 or NME7 or AK9 or NME6 or NME1 or NME2

86. HMR_7886, EC 2.7.4.6
   ADP + dTTP ⇌ ATP + dTDP  (mitochondria)
   Genes: NME1-NME2 or NME3 or NME4 or NME7 or AK9 or NME6 or NME1 or NME2

87. HMR_7887, EC 2.7.4.6
   ADP + dTTP ⇌ ATP + dTDP  (nucleus)
   Genes: NME1-NME2 or NME1 or NME2

88. HMR_7889, EC 2.7.4.6
   ADP + dUTP ⇌ ATP + dUDP  (nucleus)
   Genes: NME1-NME2 or NME1 or NME2

89. HMR_7890, EC 2.7.4.6
   ADP + dCTP ⇌ ATP + dCDP  (mitochondria)
   Genes: NME1-NME2 or NME3 or NME4 or NME7 or AK9 or NME6 or NME1 or NME2

90. HMR_7893, EC 2.7.4.6
   ADP + ITP ⇌ ATP + IDP  (nucleus)
   Genes: NME1-NME2 or NME1 or NME2

91. HMR_8083, EC 3.1.4.35
   cGMP + H2O → GMP + H+  (nucleus)
   Genes: PDE4A or PDE8A or ENSG00000112541 or PDE4D or IL18BP or PDE5A or PDE6D or PDE9A or PDE7B or PDE4B or PDE6G or PDE2A or PDE7A

92. HMR_8085, EC 3.1.4.17
   cGMP + H2O → GMP + H+  (Golgi apparatus)
   Genes: PDE4A or PDE8A or ENSG00000112541 or PDE4D or IL18BP or PDE5A or PDE6D or PDE9A or PDE7B or PDE4B or PDE6G or PDE2A or PDE7A

93. HMR_8087, EC 3.1.4.17
   cAMP + H2O → AMP + H+  (Golgi apparatus)
   Genes: PDE4A or PDE8A or ENSG00000112541 or PDE4D or IL18BP or PDE5A or PDE6D or PDE9A or PDE7B or PDE4B or PDE6G or PDE2A or PDE7A

94. HMR_8443, EC 3.6.1.13
   ADP-glucose + H2O → AMP + glucose-1-phosphate + 2 H+  (cytosol)
   Genes: NUDT5 or ADPRM or NUDT9

95. HMR_8444, EC 3.6.1.13
   ADP-mannose + H2O → AMP + 2 H+ + mannose-1-phosphate  (cytosol)
   Genes: NUDT5 or ADPRM or NUDT9

96. HMR_8445
   ATP + cytidine → ADP + CMP + H+  (mitochondria)
   Genes: UCK1 or UCK2 or UCKL1

97. HMR_8473, EC 3.5.4.4
   deoxyadenosine + H2O → deoxyinosine + NH3  (extracellular)
   Genes: ADA

98. HMR_8474, EC 3.6.1.5, 3.6.1.6, 3.6.1.42
   ATP + 2 H2O → AMP + 2 H+ + 2 Pi  (extracellular)
   Genes: ENTPD3 or CANT1 or ENTPD5 or ENTPD4 or ENTPD6

99. HMR_8477
   ADP + dCMP + H+ ⇌ ATP + deoxycytidine  (mitochondria)
   Genes: DCK

100. HMR_8482, EC 1.8.1.9
   H+ + NADPH + oxidized thioredoxin → NADP+ + thioredoxin  (mitochondria)
   Genes: TXNRD2 or TXNRD3 or TXNRD1

101. HMR_8483, EC 3.6.1.23
   dUTP + H2O → dUMP + H+ + PPi  (nucleus)
   Genes: DUT

102. HMR_8485, EC 3.6.1.6
   H2O + UDP → H+ + Pi + UMP  (Golgi apparatus)
   Genes: CANT1 or ENTPD4 or ENTPD6

103. HMR_8486, EC 2.4.2.1
   adenosine + Pi ⇌ adenine + ribose-1-phosphate  (cytosol)
   Genes: PNP

104. HMR_8487, EC 3.1.3.5
   H2O + UMP → Pi + uridine  (extracellular)
   Genes: NT5C3A or NT5E

105. HMR_8488, EC 3.6.1.19
   H2O + XTP → H+ + PPi + xanthosine-5-phosphate  (cytosol)
   Genes: ITPA

106. HMR_8489, EC 3.6.1.19
   H2O + ITP → H+ + IMP + PPi  (cytosol)
   Genes: ITPA

107. HMR_4640, EC 2.7.4.4, 2.7.4.9
   ATP + dUMP → ADP + dUDP  (mitochondria)
   Genes: DTYMK
   Evidence: PMID 13363863

108. HMR_6625, EC 2.7.1.21
   ATP + deoxyuridine → ADP + dUMP + H+  (mitochondria)
   Genes: TK2

109. HMR_6626, EC 3.1.3.-
   dUMP + H2O → deoxyuridine + Pi  (mitochondria)
   Genes: NT5C or NT5M

Genes: DUT, ITPA, CMPK1, DTYMK, ENTPD3, TK1, ADK, DCK, DNM2, DNM1L, EEF1A2, DNM1, EFL1, EEF1A1, GFM2, EEF2, GFM1, CANT1, TUFM, ENTPD5, ENTPD4, ENTPD6, DNM3, UCK1, UCK2, UCKL1, PAPSS1, PAPSS2, TK2, DCTD, DCTPP1, DGUOK, ADA, UPP1, GART, NT5C, NT5M, POLE4, POLE3, POLD1, POLD3, POLD2, POLD4, POLA2, POLA1, POLE2, POLE, REV3L, POLQ, POLB, POLI, RFC5, TENT4A, POLK, POLM, MYBBP1A, POLG, POLL, POLH, POLG2, POLR3G, POLR3GL, PAPOLA, PAPOLG, TENT2, TUT7, TUT4, TUT1, POLR2J, POLR3B, POLR2B, POLR3E, POLR1H, POLR1A, POLR2E, POLRMT, POLR2F, POLR3H, POLR2C, POLR2I, MTPAP, POLR1B, POLR3F, POLR1E, POLR2D, POLR2K, POLR3A, POLR3K, POLR2H, POLR2G, POLR3D, POLR1C, POLR2L, ENSG00000181222, POLR3C, ENSG00000186184, RAD1, RAD9A, ENSG00000164053, TREX1, NT5C2, NT5C3A, NT5E, NT5C3B, AK3, CMPK2, NME1-NME2, NME3, NME4, NME7, NME6, NME1, NME2, AK9, PDE4A, PDE8A, ENSG00000112541, PDE4D, IL18BP, PDE5A, PDE6D, PDE9A, PDE7B, PDE4B, PDE6G, PDE2A, PDE7A, NUDT5, ADPRM, NUDT9, TXNRD2, TXNRD3, TXNRD1, PNP

Subsystem: Nucleotide metabolism